Path2Models BMID000000140736: One carbon pool by folate
Organism: Sphingobium chlorophenolicum L-1
26 reactions and 31 genes.
The model assigns no subsystems; reactions are grouped by the KEGG pathway of their KEGG reaction, so a group may be only a fragment of its pathway. Arrows are two-way because the pipeline did not curate directions.

1. 5,10-Methylenetetrahydrofolate:dUMP C-methyltransferase (MNXR5095_i), EC 2.1.1.45
   (6R)-5,10-methylenetetrahydrofolate + dUMP ⇌ dTMP + dihydrofolate(2-)  (intracellular)
   Genes: Sphch_1206 or MetaCyc_GJJA_1231_MONOMER
   KEGG R02101

2. 5,6,7,8-tetrahydrofolate:NAD+ oxidoreductase (MNXR14705_i), EC 1.5.1.3
   H(+) + NADH(2-) + dihydrofolate(2-) ⇌ (6S)-5,6,7,8-tetrahydrofolate + NAD(+)  (intracellular)
   Genes: Sphch_1130
   KEGG R00936

3. dihydrofolate:NAD+ oxidoreductase (MNXR14999_i), EC 1.5.1.3
   H(+) + NADH(2-) + folate ⇌ dihydrofolate(2-) + NAD(+)  (intracellular)
   Genes: Sphch_1130
   KEGG R02235

4. 5,6,7,8-tetrahydrofolate:NADP+ oxidoreductase (MNXR1561_i), EC 1.5.1.3
   H(+) + dihydrofolate(2-) + NADPH ⇌ NADP(+) + (6S)-5,6,7,8-tetrahydrofolate  (intracellular)
   Genes: Sphch_1130 or MetaCyc_GJJA_1152_MONOMER
   KEGG R00939

5. dihydrofolate:NADP+ oxidoreductase (MNXR2269_i), EC 1.5.1.3
   H(+) + NADPH + folate ⇌ dihydrofolate(2-) + NADP(+)  (intracellular)
   Genes: Sphch_1130
   KEGG R02236

6. 5-methyltetrahydrofolate:NADP+ oxidoreductase (MNXR3645_i), EC 1.5.1.20, 1.7.99.5
   H(+) + (6R)-5,10-methylenetetrahydrofolate + NADPH ⇌ 5-methyltetrahydrofolate(2-) + NADP(+)  (intracellular)
   Genes: Sphch_2810 or Sphch_4031
   KEGG R01224

7. 5-Methyltetrahydrofolate:L-homocysteine S-methyltransferase (MNXR3495_i), EC 2.1.1.13, 2.1.1.14
   L-methionine zwitterion + (6S)-5,6,7,8-tetrahydrofolate ⇌ homocysteine zwitterion + 5-methyltetrahydrofolate(2-)  (intracellular)
   Genes: Sphch_2811 or Sphch_2812 or MetaCyc_GJJA_2864_MONOMER or MetaCyc_GJJA_2865_MONOMER
   KEGG R00946

8. 5-methyltetrahydrofolate:NAD+ oxidoreductase (MNXR3644_i), EC 1.5.1.20
   H(+) + NADH(2-) + (6R)-5,10-methylenetetrahydrofolate ⇌ 5-methyltetrahydrofolate(2-) + NAD(+)  (intracellular)
   Genes: Sphch_2810 or Sphch_4031 or MetaCyc_GJJA_4098_MONOMER or MetaCyc_GJJA_2863_MONOMER
   KEGG R07168

9. 5-methyltetrahydrofolate:ferredoxin oxidoreductase (MNXR8683_i), EC 1.5.7.1
   2 H(+) + 2 reduced ferredoxin + (6R)-5,10-methylenetetrahydrofolate ⇌ 2 oxidized ferredoxin + 5-methyltetrahydrofolate(2-)  (intracellular)
   Genes: Sphch_2810 or Sphch_4031 or MetaCyc_GJJA_4098_MONOMER
   KEGG R01217

10. Trimethylsulfonium:tetrahydrofolate N-methyltransferase (MNXR15078_i), EC 2.1.1.19
   H(+) + 5-methyltetrahydrofolate(2-) + dimethyl sulfide ⇌ trimethylsulfonium + (6S)-5,6,7,8-tetrahydrofolate  (intracellular)
   KEGG R02573

11. 10-Formyltetrahydrofolate:5'-phosphoribosylglycinamide formyltransferase (MNXR2551_i), EC 2.1.2.2
   H(+) + N(2)-formyl-N(1)-(5-phospho-D-ribosyl)glycinamide(2-) + (6S)-5,6,7,8-tetrahydrofolate ⇌ 10-formyltetrahydrofolate(2-) + N(1)-(5-phospho-D-ribosyl)glycinamide(1-)  (intracellular)
   Genes: Sphch_1312 or Sphch_2818 or Sphch_2312 or MetaCyc_GJJA_2871_MONOMER
   KEGG R04325

12. 10-Formyltetrahydrofolate:5'-phosphoribosyl-5-amino-4-imidazolecarboxamide formyltransferase (MNXR588_i), EC 2.1.2.3
   10-formyltetrahydrofolate(2-) + 5-amino-1-(5-phospho-D-ribosyl)imidazole-4-carboxamide(2-) ⇌ 5-formamido-1-(5-phospho-D-ribosyl)imidazole-4-carboxamide(2-) + (6S)-5,6,7,8-tetrahydrofolate  (intracellular)
   Genes: Sphch_2312 or Sphch_1312 or Sphch_2818 or MetaCyc_GJJA_2360_MONOMER
   KEGG R04560

13. 5,10-Methylenetetrahydrofolate:glycine hydroxymethyltransferase (MNXR2619_i), EC 2.1.2.1
   (6R)-5,10-methylenetetrahydrofolate + H2O + glycine ⇌ L-serine + (6S)-5,6,7,8-tetrahydrofolate  (intracellular)
   Genes: Sphch_0626 or Sphch_1413 or MetaCyc_GJJA_631_MONOMER
   KEGG R00945

14. S-aminomethyldihydrolipoylprotein:(6S)-tetrahydrofolate aminomethyltransferase (ammonia-forming) (MNXR55550_i), EC 2.1.2.10
   NH4(+) + dihydrolipoylprotein + (6R)-5,10-methylenetetrahydrofolate ⇌ (6S)-5,6,7,8-tetrahydrofolate + S(8)-aminomethyldihydrolipoylprotein  (intracellular)
   Genes: Sphch_1413 or Sphch_0626
   KEGG R04125

15. 10-Formyltetrahydrofolate amidohydrolase (MNXR2317_i), EC 3.5.1.10
   H2O + 10-formyltetrahydrofolate(2-) ⇌ H(+) + formate + (6S)-5,6,7,8-tetrahydrofolate  (intracellular)
   Genes: Sphch_0428 or Sphch_4021 or MetaCyc_GJJA_4088_MONOMER or MetaCyc_GJJA_430_MONOMER
   KEGG R00944

16. Formate:tetrahydrofolate ligase (ADP-forming) (MNXR2319_i), EC 3.5.4.9, 6.3.4.3
   ATP + formate + (6S)-5,6,7,8-tetrahydrofolate ⇌ 10-formyltetrahydrofolate(2-) + ADP + phosphate  (intracellular)
   Genes: Sphch_1312 or Sphch_2312 or Sphch_2818
   KEGG R00943

17. 5,10-Methenyltetrahydrofolate 5-hydrolase (decyclizing) (MNXR3641_i), EC 3.5.4.9, 6.3.4.3
   H2O + (6R)-5,10-methenyltetrahydrofolate ⇌ H(+) + 10-formyltetrahydrofolate(2-)  (intracellular)
   Genes: Sphch_2828 or Sphch_4022 or MetaCyc_GJJA_2881_MONOMER
   KEGG R01655

18. 10-Formyltetrahydrofolate:L-methionyl-tRNA N-formyltransferase (MNXR55425_i), EC 2.1.2.9
   (6S)-5,6,7,8-tetrahydrofolate + N-formylmethionyl-tRNA(fMet) ⇌ 10-formyltetrahydrofolate(2-) + Met-tRNA(Met)  (intracellular)
   Genes: Sphch_1545 or Sphch_2189
   KEGG R03940

19. R04326 (MNXR15637_i), EC 2.1.2.2
   H2O + N(1)-(5-phospho-D-ribosyl)glycinamide(1-) + (6R)-5,10-methenyltetrahydrofolate ⇌ 2 H(+) + N(2)-formyl-N(1)-(5-phospho-D-ribosyl)glycinamide(2-) + (6S)-5,6,7,8-tetrahydrofolate  (intracellular)
   Genes: Sphch_1312 or Sphch_2818
   KEGG R04326

20. 5,6,7,8-tetrahydrofolate:NAD+ oxidoreductase (MNXR14706_i), EC 1.5.1.3
   2 H(+) + 2 NADH(2-) + folate ⇌ (6S)-5,6,7,8-tetrahydrofolate + 2 NAD(+)  (intracellular)
   Genes: Sphch_1130
   KEGG R00937

21. 5,10-methylenetetrahydrofolate:NAD+ oxidoreductase (MNXR3643_i), EC 1.5.1.15, 1.5.1.5
   (6R)-5,10-methylenetetrahydrofolate + NAD(+) ⇌ NADH(2-) + (6R)-5,10-methenyltetrahydrofolate  (intracellular)
   Genes: Sphch_2828 or Sphch_4022 or MetaCyc_GJJA_4089_MONOMER
   KEGG R01218

22. 5,10-methylenetetrahydrofolate:NADP+ oxidoreductase (MNXR3642_i), EC 1.5.1.5
   (6R)-5,10-methylenetetrahydrofolate + NADP(+) ⇌ (6R)-5,10-methenyltetrahydrofolate + NADPH  (intracellular)
   Genes: Sphch_2828 or Sphch_4022 or MetaCyc_GJJA_4089_MONOMER or MetaCyc_GJJA_2881_MONOMER
   KEGG R01220

23. 5-Formyltetrahydrofolate cyclo-ligase (ADP-forming) (MNXR55443_i), EC 6.3.3.2
   H(+) + ATP + 5-Formyltetrahydrofolate ⇌ H(+) + (6R)-5,10-methenyltetrahydrofolate + ADP + phosphate  (intracellular)
   Genes: Sphch_1199
   KEGG R02301

24. S-Aminomethyldihydrolipoylprotein:(6S)-tetrahydrofolate aminomethyltransferase (ammonia-forming) (MNXR55428_i), EC 2.1.2.10
   H2O + (6R)-5,10-methenyltetrahydrofolate ⇌ H(+) + 5-Formyltetrahydrofolate  (intracellular)
   Genes: Sphch_1413
   KEGG R02300

25. 5,6,7,8-tetrahydrofolate:NADP+ oxidoreductase (MNXR14707_i), EC 1.5.1.3
   2 H(+) + 2 NADPH + folate ⇌ 2 NADP(+) + (6S)-5,6,7,8-tetrahydrofolate  (intracellular)
   Genes: Sphch_1130
   KEGG R00940

26. 5,10-Methylenetetrahydrofolate:D-alanine 2-hydroxymethyltransferase (MNXR14750_i), EC 2.1.2.7
   D-alanine zwitterion + (6R)-5,10-methylenetetrahydrofolate + H2O ⇌ 2-methylserine zwitterion + (6S)-5,6,7,8-tetrahydrofolate  (intracellular)
   Genes: Sphch_0626 or Sphch_1413
   KEGG R01225

Genes: Sphch_1312, Sphch_2818, Sphch_2312, MetaCyc_GJJA_2871_MONOMER, MetaCyc_GJJA_2360_MONOMER, Sphch_1206, MetaCyc_GJJA_1231_MONOMER, Sphch_0626, Sphch_1413, MetaCyc_GJJA_631_MONOMER, Sphch_2811, Sphch_2812, MetaCyc_GJJA_2864_MONOMER, MetaCyc_GJJA_2865_MONOMER, Sphch_0428, Sphch_4021, MetaCyc_GJJA_4088_MONOMER, MetaCyc_GJJA_430_MONOMER, Sphch_1130, MetaCyc_GJJA_1152_MONOMER, Sphch_2810, Sphch_4031, MetaCyc_GJJA_4098_MONOMER, MetaCyc_GJJA_2863_MONOMER, Sphch_2828, Sphch_4022, MetaCyc_GJJA_2881_MONOMER, MetaCyc_GJJA_4089_MONOMER, Sphch_1199, Sphch_1545, Sphch_2189